SRR9274807.asm1 (Gibbons-Lab/2021_microbiome_course_data): Fatty Acid Metabolism
Organism: an organism or community that the file does not name
66 reactions and 12 genes.
The model file names no subsystems; reactions are grouped by the subsystem or pathway that their identifiers have in BiGG, VMH, KEGG or MetaCyc, so a group may be only a fragment of its pathway.

1. 3 hydroxyacyl CoA dehydratase  3 hydroxyheptanoyl CoA (ECOAH14)
   H2O + Hep 2 enoyl CoA ⇌ 3 Hydroxyheptanoyl CoA  (cytosol)
   Genes: k141_13_72

2. 3 hydroxyacyl CoA dehydrogenase   3 oxoheptaryl CoA (HACD10i)
   3 Hydroxyheptanoyl CoA + NAD+ → 3 oxoheptanoyl CoA + H+ + NADH  (cytosol)
   Genes: k141_13_72

3. 3 hydroxyacyl CoA dehydratase  3 hydroxynonanoyl CoA (ECOAH15)
   H2O + Nona 2 enoyl CoA ⇌ 3 Hydroxynonanoyl CoA  (cytosol)
   Genes: k141_13_72

4. 3 hydroxyacyl CoA dehydrogenase  3 oxononaryl CoA (HACD11i)
   3 Hydroxynonanoyl CoA + NAD+ → 3 Oxononanoyl CoA + H+ + NADH  (cytosol)
   Genes: k141_13_72

5. 3 hydroxyacyl CoA dehydratase  3 hydroxyphenyldecanoyl CoA (ECOAH16)
   H2O + Phenyl deca 2 enoyl CoA ⇌ 3 Hydroxyphenyldecanoyl CoA  (cytosol)
   Genes: k141_13_72

6. 3 hydroxyacyl CoA dehydrogenase  3 oxophenydecanoyl CoA (HACD12i)
   3 Hydroxyphenyldecanoyl CoA + NAD+ → 3 Oxophenyldecanoyl CoA + H+ + NADH  (cytosol)
   Genes: k141_13_72

7. 3 hydroxyacyl CoA dehydratase  3 hydroxyphenylnonanoyl CoA (ECOAH17)
   H2O + Phenyl nona 2 enoyl CoA ⇌ 3 Hydroxyphenylnonanoyl CoA  (cytosol)
   Genes: k141_13_72

8. 3 hydroxyacyl CoA dehydrogenase  3 oxophenynonanoyl CoA (HACD13i)
   3 Hydroxyphenylnonanoyl CoA + NAD+ → 3 Oxophenylnonanoyl CoA + H+ + NADH  (cytosol)
   Genes: k141_13_72

9. 3 hydroxyacyl CoA dehydratase  3 hydroxyphenyloctanoyl CoA (ECOAH18)
   H2O + Phenyl octa 2 enoyl CoA ⇌ 3 Hydroxyphenyloctanoyl CoA  (cytosol)
   Genes: k141_13_72

10. 3 hydroxyacyl CoA dehydrogenase  3 oxophenyoctanoyl CoA (HACD14i)
   3 Hydroxyphenyloctanoyl CoA + NAD+ → 3 Oxophenyloctanoyl CoA + H+ + NADH  (cytosol)
   Genes: k141_13_72

11. 3 hydroxyacyl CoA dehydratase  3 hydroxyphenylheptanoyl CoA (ECOAH19)
   H2O + Phenyl hepta 2 enoyl CoA ⇌ 3 Hydroxyphenylheptanoyl CoA  (cytosol)
   Genes: k141_13_72

12. 3 hydroxyacyl CoA dehydrogenase  3 oxophenyheptanoyl CoA (HACD15i)
   3 Hydroxyphenylheptanoyl CoA + NAD+ → 3 Oxophenylheptanoyl CoA + H+ + NADH  (cytosol)
   Genes: k141_13_72

13. 3 hydroxyacyl CoA dehydratase  3 hydroxyphenylhexanoyl CoA (ECOAH20)
   H2O + Phenyl hexa 2 enoyl CoA ⇌ 3 Hydroxyphenylhexanoyl CoA  (cytosol)
   Genes: k141_13_72

14. 3 hydroxyacyl CoA dehydrogenase  3 oxophenyhexanoyl CoA (HACD16i)
   3 Hydroxyphenylhexanoyl CoA + NAD+ → 3 Oxophenylhexanoyl CoA + H+ + NADH  (cytosol)
   Genes: k141_13_72

15. 3 hydroxyacyl CoA dehydratase  3 hydroxyphenylpentanoyl CoA (ECOAH21)
   H2O + Phenyl pent 2 enoyl CoA ⇌ 3 Hydroxyphenylpentanoyl CoA  (cytosol)
   Genes: k141_13_72

16. 3 hydroxyacyl CoA dehydrogenase  3 oxophenypentanoyl CoA (HACD17i)
   3 Hydroxyphenylpentanoyl CoA + NAD+ → 3 Oxophenylpentanoyl CoA + H+ + NADH  (cytosol)
   Genes: k141_13_72

17. 3 hydroxyacyl CoA dehydratase  3 hydroxyphenylbutyryl CoA (ECOAH22)
   H2O + 4 Phenyl but 2 enoyl CoA ⇌ 3 Hydroxyphenylbutanoyl CoA  (cytosol)
   Genes: k141_13_72

18. 3 hydroxyacyl CoA dehydrogenase  3 oxophenybutyryl CoA (HACD18i)
   3 Hydroxyphenylbutanoyl CoA + NAD+ → 3 Oxophenylbutanoyl CoA + H+ + NADH  (cytosol)
   Genes: k141_13_72

19. 3 hydroxyacyl CoA dehydratase  3 hydroxy 6 acetylthiohexanoyl CoA (ECOAH23)
   6 acetylthiohex 2 enoyl CoA + H2O ⇌ 3 Hydroxy 6 acetylthiohexanoyl CoA  (cytosol)
   Genes: k141_13_72

20. 3 hydroxyacyl CoA dehydrogenase  3 oxo 6acetylthiohexanoyl CoA (HACD19i)
   3 Hydroxy 6 acetylthiohexanoyl CoA + NAD+ → 3 Oxo 6 acetylthiohexanoyl CoA + H+ + NADH  (cytosol)
   Genes: k141_13_72

21. 3 hydroxyacyl CoA dehydratase  3 hydroxy  7Z  tetradecenyl CoA (ECOAH27)
   S 3 hydroxy 7Z tetradecenyl CoA ⇌ H2O + Trans cis tetradeca 2 7 dienoyl CoA  (cytosol)
   Genes: k141_13_72

22. Acyl CoA dehydrogenase  cis tetradec 7 enoyl CoA (ACOAD24f)
   FAD + Tetradecenoyl-CoA (n-C14:1CoA) ⇌ FADH2 + Trans cis tetradeca 2 7 dienoyl CoA  (cytosol)

23. 3 hydroxyacyl CoA dehydratase  3 hydroxy  5Z  dodedecenyl CoA (ECOAH28)
   S 3 hydroxy 5Z dodedecenyl CoA ⇌ Trans cis dodedeca 2 5 dienoyl CoA + H2O  (cytosol)
   Genes: k141_13_72

24. Acyl CoA dehydrogenase  cis dodedec 5 enoyl CoA  C121d5 (ACOAD25f)
   Cis dodedec 5 enoyl CoA + FAD + H+ ⇌ Trans cis dodedeca 2 5 dienoyl CoA + FADH2  (cytosol)

25. 3 hydroxyacyl CoA dehydratase  3 hydroxy  5Z  tetradecenyl CoA (ECOAH31)
   3-hydroxy-(5Z)-dodecenoyl-CoA ⇌ H2O + Trans cis tetradeca 2 5 dienoyl CoA  (cytosol)
   Genes: k141_13_72

26. 3 hydroxyacyl CoA dehydratase  3 hydroxy  5Z 8Z  tetradec dienyl CoA (ECOAH36)
   S 3 hydroxy 5Z 8Z tetradecedienyl CoA ⇌ H2O + Trans cis cis tetradec 2 5 8 trienoyl CoA  (cytosol)
   Genes: k141_13_72

27. 3 hydroxyacyl CoA dehydratase  3 hydroxy  6Z  dodedecenyl CoA (ECOAH37)
   S 3 hydroxy 6Z dodedecenyl CoA ⇌ Trans cis dodedec 2 6 dienoyl CoA + H2O  (cytosol)
   Genes: k141_13_72

28. 3 hydroxyacyl CoA dehydratase  3 hydroxy  4Z  decenyl CoA (ECOAH38)
   3 Hydroxy 4Z decenoyl CoA ⇌ 2 trans 4 cis decadienoyl CoA + H2O  (cytosol)
   Genes: k141_13_72

29. 2 4 dienoyl CoA reductase (24DECOAR)
   2 trans 4 cis decadienoyl CoA + H+ + NADPH → Trans-Dec-2-enoyl-CoA + NADP+  (cytosol)
   Genes: k141_35_23

30. Acyl CoA dehydrogenase  4 cis decenoyl CoA (ACOAD34f)
   4 cis decenoyl CoA + FAD + 2 H+ ⇌ 2 trans 4 cis decadienoyl CoA + FADH2  (cytosol)

31. Linoleoyl-CoA hydrolase (18:2(9Z,12Z)) (FACOAE1829Z12Z), EC 3.1.2.2
   H2O + Linoleic coenzyme A → CoA + H+ + Linoleic acid (all cis C18:2) n-6  (cytosol)
   Genes: k141_45_6

32. Fatty acid  CoA ligase  tetradecenoate (FACOAL141), EC 6.2.1.3
   ATP + CoA + Tetradecenoate (n-C14:1) → AMP + Diphosphate + Tetradecenoyl-CoA (n-C14:1CoA)  (cytosol)
   Genes: k141_20_14 or k141_30_43 or k141_48_112 or k141_52_34 or k141_5_26

33. Fatty acid  CoA ligase  hexanoate (FACOAL60i)
   ATP + CoA + Hexanoate (n-C6:0) → AMP + Hexanoyl-CoA (n-C6:0CoA) + Diphosphate  (cytosol)

34. 3 hydroxyacyl CoA dehydrogenase  3 oxo  7Z  tetradecenyl CoA (HACD22i)
   S 3 hydroxy 7Z tetradecenyl CoA + NAD+ → 3 oxo 7Z tetradecenyl CoA + H+ + NADH  (cytosol)
   Genes: k141_13_72

35. Acetyl CoA C acyltransferase  cis dodedec 5 enoyl CoA  C121d5 (KAT22)
   3 oxo 7Z tetradecenyl CoA + CoA → Acetyl-CoA + Cis dodedec 5 enoyl CoA  (cytosol)

36. Fatty acid synthase  n C80   lumped reaction (FAS80_L), EC 2.3.1.85
   Acetyl-CoA + 8 H+ + 3 Malonyl CoA + 6 NADPH → 3 CO2 + 4 CoA + 2 H2O + 6 NADP+ + Octanoate (n-C8:0)  (cytosol)
   Genes: k141_42_11 or (k141_42_11 and k141_65_27)

37. Fatty acid synthase  n C100 (FAS100), EC 2.3.1.85
   3 H+ + Malonyl CoA + 2 NADPH + Octanoate (n-C8:0) → CO2 + CoA + Decanoate (n-C10:0) + H2O + 2 NADP+  (cytosol)
   Genes: k141_42_11 or (k141_42_11 and k141_65_27)

38. Fatty acid synthase  n C120 (FAS120), EC 2.3.1.85
   Decanoate (n-C10:0) + 3 H+ + Malonyl CoA + 2 NADPH → CO2 + CoA + Dodecanoate (n-C12:0) + H2O + 2 NADP+  (cytosol)
   Genes: k141_42_11 or (k141_42_11 and k141_65_27)

39. Fatty acid synthase  n C140 (FAS140), EC 2.3.1.85
   Dodecanoate (n-C12:0) + 3 H+ + Malonyl CoA + 2 NADPH → CO2 + CoA + H2O + 2 NADP+ + Tetradecanoate (n-C14:0)  (cytosol)
   Genes: k141_42_11 or (k141_42_11 and k141_65_27)

40. Fatty acid oxidation (tetradecanoate) (FAO1)
   ATP + 7 CoA + 6 FAD + 6 H2O + 6 NAD+ + Tetradecanoate (n-C14:0) → 7 Acetyl-CoA + AMP + 6 FADH2 + 6 H+ + 6 NADH + Diphosphate  (cytosol)
   Genes: k141_13_72

41. Fatty acid synthase  n C160 (FAS160), EC 2.3.1.85
   3 H+ + Malonyl CoA + 2 NADPH + Tetradecanoate (n-C14:0) → CO2 + CoA + H2O + Hexadecanoate (n-C16:0) + 2 NADP+  (cytosol)
   Genes: k141_42_11 or (k141_42_11 and k141_65_27)

42. Fatty acid oxidation (n-C16:0) (FAO2)
   ATP + 8 CoA + 7 FAD + 7 H2O + Hexadecanoate (n-C16:0) + 7 NAD+ → 8 Acetyl-CoA + AMP + 7 FADH2 + 7 H+ + 7 NADH + Diphosphate  (cytosol)
   Genes: k141_13_72

43. Fatty acid synthase  n C180 (FAS180), EC 2.3.1.85
   3 H+ + Hexadecanoate (n-C16:0) + Malonyl CoA + 2 NADPH → CO2 + CoA + H2O + 2 NADP+ + Octadecanoate (n-C18:0)  (cytosol)
   Genes: k141_42_11 or (k141_42_11 and k141_65_27)

44. Fatty acid oxidation (octadecanoate) (FAO3)
   ATP + 9 CoA + 8 FAD + 8 H2O + 8 NAD+ + Octadecanoate (n-C18:0) → 9 Acetyl-CoA + AMP + 8 FADH2 + 8 H+ + 8 NADH + Diphosphate  (cytosol)
   Genes: k141_13_72

45. Fatty acid synthase  n C181 (FAS181)
   4 H+ + Hexadecanoate (n-C16:0) + Malonyl CoA + 3 NADPH + O2 → CO2 + CoA + 3 H2O + 3 NADP+ + Octadecenoate (n-C18:1)  (cytosol)
   Genes: k141_42_11 and k141_65_27

46. FAO10
   ATP + 9 CoA + 7 FAD + 8 H2O + 8 NAD+ + Octadecenoate (n-C18:1) → 9 Acetyl-CoA + AMP + 7 FADH2 + 8 H+ + 8 NADH + Diphosphate  (cytosol)
   Genes: k141_13_72

47. Fatty acid synthase  n C161 (FAS161)
   4 H+ + Malonyl CoA + 3 NADPH + O2 + Tetradecanoate (n-C14:0) → CO2 + CoA + 3 H2O + Hexadecenoate (n-C16:1) + 3 NADP+  (cytosol)
   Genes: k141_42_11 and k141_65_27

48. FAO11
   ATP + 8 CoA + 6 FAD + 7 H2O + Hexadecenoate (n-C16:1) + 7 NAD+ → 8 Acetyl-CoA + AMP + 6 FADH2 + 7 H+ + 7 NADH + Diphosphate  (cytosol)
   Genes: k141_13_72

49. Long-Chain-Fatty-Acid Coenzyme A Ligase (HMR_0188)
   ATP + CoA + Dodecanoate (n-C12:0) → AMP + Dodecanoyl-CoA (n-C12:0CoA) + Diphosphate  (cytosol)
   Genes: k141_20_14 or k141_30_43 or k141_48_112 or k141_52_34 or k141_5_26

50. 3 hydroxyacyl CoA dehydrogenase  3 oxo  5Z  dodedecenyl CoA (HACD23i)
   S 3 hydroxy 5Z dodedecenyl CoA + NAD+ → 3 oxo 5Z dodedecenyl CoA + H+ + NADH  (cytosol)
   Genes: k141_13_72

51. Acetyl CoA C acyltransferase  cis dec 3 enoyl CoA  C101d3 (KAT23)
   3 oxo 5Z dodedecenyl CoA + CoA → Acetyl-CoA + 1-decanoyl-CoA  (cytosol)

52. Decenyl coa cis trans isomerization  cis dec 3 enoyl CoA (23CTI1)
   1-decanoyl-CoA → Trans-Dec-2-enoyl-CoA + H+  (cytosol)
   Genes: k141_13_72

53. 3 hydroxyacyl CoA dehydrogenase  3 oxo  5Z  tetradecenyl CoA (HACD26i)
   3-hydroxy-(5Z)-dodecenoyl-CoA + NAD+ → 3 oxo 5Z tetradecenyl CoA + H+ + NADH  (cytosol)
   Genes: k141_13_72

54. 3 hydroxyacyl CoA dehydrogenase  3 oxo  5Z 8Z  tetradec dienyl CoA (HACD31i)
   S 3 hydroxy 5Z 8Z tetradecedienyl CoA + NAD+ → 3 oxo 5Z 8Z tetradec dienyl CoA + H+ + NADH  (cytosol)
   Genes: k141_13_72

55. Acetyl CoA C acyltransferase  cis cis dodedec 3 6 dienoyl CoA (KAT31)
   3 oxo 5Z 8Z tetradec dienyl CoA + CoA → Acetyl-CoA + Cis cis dodedec 3 6 dienoyl CoA  (cytosol)

56. Cis trans isomerization  cis trans isomerization  3Z 6Z dodec dienoyl CoA (23CTI3)
   Cis cis dodedec 3 6 dienoyl CoA → Trans cis dodedec 2 6 dienoyl CoA  (cytosol)
   Genes: k141_13_72

57. 3 hydroxyacyl CoA dehydrogenase  3 oxo  6Z  dodedecenyl CoA (HACD32i)
   S 3 hydroxy 6Z dodedecenyl CoA + NAD+ → 3 oxo 6Z dodedecenyl CoA + H+ + NADH  (cytosol)
   Genes: k141_13_72

58. Acetyl CoA C acyltransferase  4 cis decenoyl CoA (KAT32)
   3 oxo 6Z dodedecenyl CoA + CoA → Acetyl-CoA + 4 cis decenoyl CoA  (cytosol)

59. 3 hydroxyacyl CoA dehydrogenase  3 oxo  4Z  decenyl CoA (HACD33i)
   3 Hydroxy 4Z decenoyl CoA + NAD+ → 3 oxo 4Z decenoyl CoA + H+ + NADH  (cytosol)
   Genes: k141_13_72

60. Palmitoyl Coenzyme A Hydrolase (HMR_0260)
   H2O + Vaccenyl coenzyme A → CoA + H+ + Vaccenic acid  (cytosol)
   Genes: k141_45_6

61. Malonyl-CoA Decarboxylase cytoplasmic (MCD), EC 4.1.1.9
   H+ + Malonyl CoA → Acetyl-CoA + CO2  (cytosol)
   Genes: k141_42_12 and k141_42_13

62. PLCD
   H2O + Phosphatidyl 1D myo inositol → 1,2-Diacyl-sn-glycerol (dihexadecanoyl, n-C16:0) + H+ + 1D-myo-Inositol 1-phosphate  (cytosol)

63. Fatty acid CoA thioesterase  pentanoate (FACOAE50)
   H2O + Pentanoyl-CoA → CoA + H+ + Pentanoate  (cytosol)
   Genes: k141_45_6

64. Fatty acid  CoA ligase  pentanoate (FACOAL50i)
   ATP + CoA + Pentanoate → AMP + Diphosphate + Pentanoyl-CoA  (cytosol)

65. Fatty acid CoA thioesterase  heptanoate (FACOAE70)
   H2O + Heptanoyl-COA → CoA + H+ + Heptanoate  (cytosol)
   Genes: k141_45_6

66. Acyl-CoA synthetase (7:0) (FACOAL_70_c)
   ATP + CoA + Heptanoate → AMP + Heptanoyl-COA + Diphosphate  (cytosol)
   Genes: k141_30_43 or k141_5_26